One subsystem of PPU_AU1 (Devlin-Moyer/macaw), a genome-scale metabolic model of Pseudomonas putida KT2440: 17 reactions and 10 genes.
The model file names no subsystems; reactions are grouped by the subsystem or pathway that their identifiers have in BiGG, VMH, KEGG or MetaCyc, so a group may be only a fragment of its pathway.

reaction | equation | compartment | EC | gene rule | PMID
Glycerol transport via diffusion (extracellular to periplasm) | Glycerol [extracellular] <=> Glycerol [periplasm] | several | - | PP_1019 or PP_1445 | -
L-glutamate transport via diffusion (extracellular to periplasm) | L-Glutamate [extracellular] <=> L-Glutamate [periplasm] | several | - | PP_0883 | -
Glycine transport via diffusion (extracellular to periplasm) | Glycine [extracellular] <=> Glycine [periplasm] | several | - | PP_0883 | -
Taurine transport via diffusion (extracellular to periplasm) | Taurine [extracellular] <=> Taurine [periplasm] | several | - | PP_0234 | -
Methanesulfonate transport via diffusion (extracellular to periplasm) | Methanesulfonate [extracellular] <=> Methanesulfonate [periplasm] | several | - | PP_0234 | -
L-tyrosine transport via diffusion (extracellular to periplasm) | L-Tyrosine [extracellular] <=> L-Tyrosine [periplasm] | several | - | PP_3630 | -
Ethanesulfonate transport via diffusion (extracellular to periplasm) | Ethanesulfonate [extracellular] <=> Ethanesulfonate [periplasm] | several | - | PP_0234 | -
L-arginine transport via diffusion (extracellular to periplasm) | L-Arginine [extracellular] <=> L-Arginine [periplasm] | several | - | PP_1206 | -
Citrate transport via diffusion extracellular to periplasm | Isocitrate [extracellular] <=> Isocitrate [periplasm] | several | - | PP_1419 | -
L-proline transport via diffusion (extracellular to periplasm) | L-Proline [extracellular] <=> L-Proline [periplasm] | several | - | PP_5250 | -
L-histidine transport via diffusion (extracellular to periplasm) | L-Histidine [extracellular] <=> L-Histidine [periplasm] | several | - | PP_0799 | -
Cisaconitat transport via diffusion extracellular to periplasm | Cis-Aconitate [extracellular] <=> Cis-Aconitate [periplasm] | several | - | PP_1419 | -
Quinate transport via diffusion (extracellular to periplasm) | Quinate [extracellular] <=> Quinate [periplasm] | several | - | PP_3570 | -
L-lysine transport via diffusion (extracellular to periplasm) | L-Lysine [extracellular] <=> L-Lysine [periplasm] | several | - | PP_1206 | -
Glucose transport via diffusion (extracellular to periplasm) | D-Glucose [extracellular] <=> D-Glucose [periplasm] | several | - | PP_1019 or PP_1445 | -
Isethionate transport via diffusion (extracellular to periplasm) | Isethionic acid [extracellular] <=> Isethionic acid [periplasm] | several | - | PP_0234 | -
Citrate transport via diffusion (extracellular to periplasm) | Citrate [extracellular] <=> Citrate [periplasm] | several | - | PP_1419 | -

Subsystem: Transport, Outer Membrane Porin